AGORA2 Salmonella enterica subsp enterica serovar Montevideo str 42N: Fatty acid synthesis
Organism: Salmonella enterica subsp enterica serovar Montevideo str 42N
131 reactions and 11 genes.

1. 2-methylpropionyl-ACPmalonyl-[acyl-carrier-protein] C-acyltransferase (decarboxylating), EC 2.3.1.41
   2-methylpropionyl-ACP,isobutyryl-ACP + proton + Malonyl-[acyl-carrier protein] → 4-methyl-3-oxo-pentanoyl-ACP + acyl carrier protein + Carbon dioxide  (cytosol)
   Genes: SEEM42N_RS28830 and SEEM42N_RS28850

2. 4-methyl-3-oxo-pentanoyl-ACPNADP+ oxidoreductase, EC 1.1.1.100
   4-methyl-3-oxo-pentanoyl-ACP + proton + Nicotinamide adenine dinucleotide phosphate - reduced ⇌ 4-methyl-3-hydroxy-pentanoyl-ACP + Nicotinamide adenine dinucleotide phosphate  (cytosol)
   Genes: SEEM42N_RS28840

3. 3-methylbutanoyl-ACPmalonyl-[acyl-carrier-protein] C-acyltransferase (decarboxylating), EC 2.3.1.41
   3-methylbutanoyl-ACP,isovaleryl-ACP + proton + Malonyl-[acyl-carrier protein] → 5-methyl-3-oxo-hexanoyl-ACP + acyl carrier protein + Carbon dioxide  (cytosol)
   Genes: SEEM42N_RS28830 and SEEM42N_RS28850

4. 5-methyl-3-oxo-hexanoyl-ACPNADP+ oxidoreductase, EC 1.1.1.100
   5-methyl-3-oxo-hexanoyl-ACP + proton + Nicotinamide adenine dinucleotide phosphate - reduced ⇌ 5-methyl-3-hydroxy-hexanoyl-ACP + Nicotinamide adenine dinucleotide phosphate  (cytosol)
   Genes: SEEM42N_RS28840

5. 5-methyl-3-hydroxy-hexanoyl-ACP hydro-lyase, EC 4.2.1.59
   5-methyl-3-hydroxy-hexanoyl-ACP → 5-methyl-trans-hex-2-enoyl-ACP + Water  (cytosol)

6. 5-methyl-trans-hex-2-enoyl-ACPNAD+ oxidoreductase (A-specific), EC 1.3.1.9
   5-methyl-trans-hex-2-enoyl-ACP + proton + Nicotinamide adenine dinucleotide - reduced → 5-methyl-hexanoyl-ACP + Nicotinamide adenine dinucleotide  (cytosol)
   Genes: SEEM42N_RS30875

7. 5-methyl-hexanoyl-ACPmalonyl-[acyl-carrier-protein] C-acyltransferase (decarboxylating), EC 2.3.1.41
   5-methyl-hexanoyl-ACP + proton + Malonyl-[acyl-carrier protein] → 7-methyl-3-oxo-octanoyl-ACP + acyl carrier protein + Carbon dioxide  (cytosol)
   Genes: SEEM42N_RS28830 and SEEM42N_RS28850

8. 7-methyl-3-oxo-octanoyl-ACPNADP+ oxidoreductase, EC 1.1.1.100
   7-methyl-3-oxo-octanoyl-ACP + proton + Nicotinamide adenine dinucleotide phosphate - reduced ⇌ 7-methyl-3-hydroxy-octanoyl-ACP + Nicotinamide adenine dinucleotide phosphate  (cytosol)
   Genes: SEEM42N_RS28840

9. 7-methyl-3-hydroxy-octanoyl-ACP hydro-lyase, EC 4.2.1.59
   7-methyl-3-hydroxy-octanoyl-ACP → 7-methyl-trans-oct-2-enoyl-ACP + Water  (cytosol)

10. 7-methyl-trans-oct-2-enoyl-ACPNAD+ oxidoreductase (A-specific), EC 1.3.1.9
   7-methyl-trans-oct-2-enoyl-ACP + proton + Nicotinamide adenine dinucleotide - reduced → 7-methyl-octanoyl-ACP + Nicotinamide adenine dinucleotide  (cytosol)
   Genes: SEEM42N_RS30875

11. 7-methyl-octanoyl-ACPmalonyl-[acyl-carrier-protein] C-acyltransferase (decarboxylating), EC 2.3.1.41
   7-methyl-octanoyl-ACP + proton + Malonyl-[acyl-carrier protein] → 9-methyl-3-oxo-decanoyl-ACP + acyl carrier protein + Carbon dioxide  (cytosol)
   Genes: SEEM42N_RS28850 and SEEM42N_RS28830

12. 9-methyl-3-oxo-decanoyl-ACPNADP+ oxidoreductase, EC 1.1.1.100
   9-methyl-3-oxo-decanoyl-ACP + proton + Nicotinamide adenine dinucleotide phosphate - reduced ⇌ 9-methyl-3-hydroxy-decanoyl-ACP + Nicotinamide adenine dinucleotide phosphate  (cytosol)
   Genes: SEEM42N_RS28840

13. 9-methyl-3-hydroxy-decanoyl-ACP hydro-lyase, EC 4.2.1.59
   9-methyl-3-hydroxy-decanoyl-ACP → 9-methyl-trans-dec-2-enoyl-ACP + Water  (cytosol)

14. 9-methyl-trans-dec-2-enoyl-ACPNAD+ oxidoreductase (A-specific), EC 1.3.1.9
   9-methyl-trans-dec-2-enoyl-ACP + proton + Nicotinamide adenine dinucleotide - reduced → 9-methyl-decanoyl-ACP + Nicotinamide adenine dinucleotide  (cytosol)
   Genes: SEEM42N_RS30875

15. 9-methyl-decanoyl-ACPmalonyl-[acyl-carrier-protein] C-acyltransferase (decarboxylating), EC 2.3.1.41
   9-methyl-decanoyl-ACP + proton + Malonyl-[acyl-carrier protein] → 11-methyl-3-oxo-dodecanoyl-ACP + acyl carrier protein + Carbon dioxide  (cytosol)
   Genes: SEEM42N_RS28850 and SEEM42N_RS28830

16. 11-methyl-3-oxo-dodecanoyl-ACPNADP+ oxidoreductase, EC 1.1.1.100
   11-methyl-3-oxo-dodecanoyl-ACP + proton + Nicotinamide adenine dinucleotide phosphate - reduced ⇌ 11-methyl-3-hydroxy-dodecanoyl-ACP + Nicotinamide adenine dinucleotide phosphate  (cytosol)
   Genes: SEEM42N_RS28840

17. 11-methyl-3-hydroxy-dodecanoyl-ACP hydro-lyase, EC 4.2.1.59
   11-methyl-3-hydroxy-dodecanoyl-ACP → 11-methyl-trans-dodec-2-enoyl-ACP + Water  (cytosol)

18. 11-methyl-trans-dodec-2-enoyl-ACPNAD+ oxidoreductase (A-specific), EC 1.3.1.9
   11-methyl-trans-dodec-2-enoyl-ACP + proton + Nicotinamide adenine dinucleotide - reduced → 11-methyl-dodecanoyl-ACP + Nicotinamide adenine dinucleotide  (cytosol)
   Genes: SEEM42N_RS30875

19. 11-methyl-dodecanoyl-ACPmalonyl-[acyl-carrier-protein] C-acyltransferase (decarboxylating), EC 2.3.1.41
   11-methyl-dodecanoyl-ACP + proton + Malonyl-[acyl-carrier protein] → 13-methyl-3-oxo-tetra-decanoyl-ACP + acyl carrier protein + Carbon dioxide  (cytosol)
   Genes: SEEM42N_RS28830 and SEEM42N_RS28850

20. 13-methyl-3-oxo-tetra-decanoyl-ACPNADP+ oxidoreductase, EC 1.1.1.100
   13-methyl-3-oxo-tetra-decanoyl-ACP + proton + Nicotinamide adenine dinucleotide phosphate - reduced ⇌ 13-methyl-3-hydroxy-tetra-decanoyl-ACP + Nicotinamide adenine dinucleotide phosphate  (cytosol)
   Genes: SEEM42N_RS28840

21. 13-methyl-3-hydroxy-tetra-decanoyl-ACP hydro-lyase, EC 4.2.1.59
   13-methyl-3-hydroxy-tetra-decanoyl-ACP → 13-methyl-trans-tetra-dec-2-enoyl-ACP + Water  (cytosol)

22. 13-methyl-trans-tetra-dec-2-enoyl-ACPNAD+ oxidoreductase (A-specific), EC 1.3.1.9
   13-methyl-trans-tetra-dec-2-enoyl-ACP + proton + Nicotinamide adenine dinucleotide - reduced → 13-methyl-tetra-decanoyl-ACP + Nicotinamide adenine dinucleotide  (cytosol)
   Genes: SEEM42N_RS30875

23. 13-methyl-tetra-decanoyl-ACPmalonyl-[acyl-carrier-protein] C-acyltransferase (decarboxylating), EC 2.3.1.41
   13-methyl-tetra-decanoyl-ACP + proton + Malonyl-[acyl-carrier protein] → 15-methyl-3-oxo-hexa-decanoyl-ACP + acyl carrier protein + Carbon dioxide  (cytosol)
   Genes: SEEM42N_RS28850 and SEEM42N_RS28830

24. 15-methyl-3-oxo-hexa-decanoyl-ACPNADP+ oxidoreductase, EC 1.1.1.100
   15-methyl-3-oxo-hexa-decanoyl-ACP + proton + Nicotinamide adenine dinucleotide phosphate - reduced ⇌ 15-methyl-3-hydroxy-hexa-decanoyl-ACP + Nicotinamide adenine dinucleotide phosphate  (cytosol)
   Genes: SEEM42N_RS28840

25. 15-methyl-3-hydroxy-hexa-decanoyl-ACP hydro-lyase, EC 4.2.1.59
   15-methyl-3-hydroxy-hexa-decanoyl-ACP → 15-methyl-trans-hexa-dec-2-enoyl-ACP + Water  (cytosol)

26. 15-methyl-trans-hexa-dec-2-enoyl-ACPNAD+ oxidoreductase (A-specific), EC 1.3.1.9
   15-methyl-trans-hexa-dec-2-enoyl-ACP + proton + Nicotinamide adenine dinucleotide - reduced → 15-methyl-hexa-decanoyl-ACP + Nicotinamide adenine dinucleotide  (cytosol)
   Genes: SEEM42N_RS30875

27. 4-methyl-3-oxo-hexanoyl-ACPmalonyl-[acyl-carrier-protein] C-acyltransferase (decarboxylating), EC 2.3.1.41
   2-methylbutanoyl-ACP,2-methylbutyryl-ACP + proton + Malonyl-[acyl-carrier protein] → 4-methyl-3-oxo-hexanoyl-ACP + acyl carrier protein + Carbon dioxide  (cytosol)
   Genes: SEEM42N_RS28850 and SEEM42N_RS28830

28. 4-methyl-3-oxo-hexanoyl-ACPNADP+ oxidoreductase, EC 1.1.1.100
   4-methyl-3-oxo-hexanoyl-ACP + proton + Nicotinamide adenine dinucleotide phosphate - reduced ⇌ 4-methyl-3-hydroxy-hexanoyl-ACP + Nicotinamide adenine dinucleotide phosphate  (cytosol)
   Genes: SEEM42N_RS28840

29. 4-methyl-3-hydroxy-hexanoyl-ACP hydro-lyase, EC 4.2.1.59
   4-methyl-3-hydroxy-hexanoyl-ACP → 4-methyl-trans-hex-2-enoyl-ACP + Water  (cytosol)

30. 4-methyl-trans-hex-2-enoyl-ACPNAD+ oxidoreductase (A-specific), EC 1.3.1.9
   4-methyl-trans-hex-2-enoyl-ACP + proton + Nicotinamide adenine dinucleotide - reduced → 4-methyl-hexanoyl-ACP + Nicotinamide adenine dinucleotide  (cytosol)
   Genes: SEEM42N_RS30875

31. 4-methyl-hexanoyl-ACPmalonyl-[acyl-carrier-protein] C-acyltransferase (decarboxylating), EC 2.3.1.41
   4-methyl-hexanoyl-ACP + proton + Malonyl-[acyl-carrier protein] → 6-methyl-3-oxo-octanoyl-ACP + acyl carrier protein + Carbon dioxide  (cytosol)
   Genes: SEEM42N_RS28850 and SEEM42N_RS28830

32. 6-methyl-3-oxo-octanoyl-ACPNADP+ oxidoreductase, EC 1.1.1.100
   6-methyl-3-oxo-octanoyl-ACP + proton + Nicotinamide adenine dinucleotide phosphate - reduced ⇌ 6-methyl-3-hydroxy-octanoyl-ACP + Nicotinamide adenine dinucleotide phosphate  (cytosol)
   Genes: SEEM42N_RS28840

33. 6-methyl-3-hydroxy-octanoyl-ACP hydro-lyase, EC 4.2.1.59
   6-methyl-3-hydroxy-octanoyl-ACP → 6-methyl-trans-oct-2-enoyl-ACP + Water  (cytosol)

34. 6-methyl-trans-oct-2-enoyl-ACPNAD+ oxidoreductase (A-specific), EC 1.3.1.9
   6-methyl-trans-oct-2-enoyl-ACP + proton + Nicotinamide adenine dinucleotide - reduced → 6-methyl-octanoyl-ACP + Nicotinamide adenine dinucleotide  (cytosol)
   Genes: SEEM42N_RS30875

35. 6-methyl-octanoyl-ACPmalonyl-[acyl-carrier-protein] C-acyltransferase (decarboxylating), EC 2.3.1.41
   6-methyl-octanoyl-ACP + proton + Malonyl-[acyl-carrier protein] → 8-methyl-3-oxo-decanoyl-ACP + acyl carrier protein + Carbon dioxide  (cytosol)
   Genes: SEEM42N_RS28850 and SEEM42N_RS28830

36. 8-methyl-3-oxo-decanoyl-ACPNADP+ oxidoreductase, EC 1.1.1.100
   8-methyl-3-oxo-decanoyl-ACP + proton + Nicotinamide adenine dinucleotide phosphate - reduced ⇌ 8-methyl-3-hydroxy-decanoyl-ACP + Nicotinamide adenine dinucleotide phosphate  (cytosol)
   Genes: SEEM42N_RS28840

37. 8-methyl-3-hydroxy-decanoyl-ACP hydro-lyase, EC 4.2.1.59
   8-methyl-3-hydroxy-decanoyl-ACP → 8-methyl-trans-dec-2-enoyl-ACP + Water  (cytosol)

38. 8-methyl-trans-dec-2-enoyl-ACPNAD+ oxidoreductase (A-specific), EC 1.3.1.9
   8-methyl-trans-dec-2-enoyl-ACP + proton + Nicotinamide adenine dinucleotide - reduced → 8-methyl-decanoyl-ACP + Nicotinamide adenine dinucleotide  (cytosol)
   Genes: SEEM42N_RS30875

39. 8-methyl-decanoyl-ACPmalonyl-[acyl-carrier-protein] C-acyltransferase (decarboxylating), EC 2.3.1.41
   8-methyl-decanoyl-ACP + proton + Malonyl-[acyl-carrier protein] → 10-methyl-3-oxo-dodecanoyl-ACP + acyl carrier protein + Carbon dioxide  (cytosol)
   Genes: SEEM42N_RS28830 and SEEM42N_RS28850

40. 10-methyl-3-oxo-dodecanoyl-ACPNADP+ oxidoreductase, EC 1.1.1.100
   10-methyl-3-oxo-dodecanoyl-ACP + proton + Nicotinamide adenine dinucleotide phosphate - reduced ⇌ 10-methyl-3-hydroxy-dodecanoyl-ACP + Nicotinamide adenine dinucleotide phosphate  (cytosol)
   Genes: SEEM42N_RS28840

41. 10-methyl-3-hydroxy-dodecanoyl-ACP hydro-lyase, EC 4.2.1.59
   10-methyl-3-hydroxy-dodecanoyl-ACP → 10-methyl-trans-dodec-2-enoyl-ACP + Water  (cytosol)

42. 10-methyl-trans-dodec-2-enoyl-ACPNAD+ oxidoreductase (A-specific), EC 1.3.1.9
   10-methyl-trans-dodec-2-enoyl-ACP + proton + Nicotinamide adenine dinucleotide - reduced → 10-methyl-dodecanoyl-ACP + Nicotinamide adenine dinucleotide  (cytosol)
   Genes: SEEM42N_RS30875

43. 10-methyl-dodecanoyl-ACPmalonyl-[acyl-carrier-protein] C-acyltransferase (decarboxylating), EC 2.3.1.41
   10-methyl-dodecanoyl-ACP + proton + Malonyl-[acyl-carrier protein] → 12-methyl-3-oxo-tetra-decanoyl-ACP + acyl carrier protein + Carbon dioxide  (cytosol)
   Genes: SEEM42N_RS28830 and SEEM42N_RS28850

44. 12-methyl-3-oxo-tetra-decanoyl-ACPNADP+ oxidoreductase, EC 1.1.1.100
   12-methyl-3-oxo-tetra-decanoyl-ACP + proton + Nicotinamide adenine dinucleotide phosphate - reduced ⇌ 12-methyl-3-hydroxy-tetra-decanoyl-ACP + Nicotinamide adenine dinucleotide phosphate  (cytosol)
   Genes: SEEM42N_RS28840

45. 12-methyl-3-hydroxy-tetra-decanoyl-ACP hydro-lyase, EC 4.2.1.59
   12-methyl-3-hydroxy-tetra-decanoyl-ACP → 12-methyl-trans-tetra-dec-2-enoyl-ACP + Water  (cytosol)

46. 12-methyl-trans-tetra-dec-2-enoyl-ACPNAD+ oxidoreductase (A-specific), EC 1.3.1.9
   12-methyl-trans-tetra-dec-2-enoyl-ACP + proton + Nicotinamide adenine dinucleotide - reduced → 12-methyl-tetra-decanoyl-ACP + Nicotinamide adenine dinucleotide  (cytosol)
   Genes: SEEM42N_RS30875

47. 12-methyl-tetra-decanoyl-ACPmalonyl-[acyl-carrier-protein] C-acyltransferase (decarboxylating), EC 2.3.1.41
   12-methyl-tetra-decanoyl-ACP + proton + Malonyl-[acyl-carrier protein] → 14-methyl-3-oxo-hexa-decanoyl-ACP + acyl carrier protein + Carbon dioxide  (cytosol)
   Genes: SEEM42N_RS28850 and SEEM42N_RS28830

48. 14-methyl-3-oxo-hexa-decanoyl-ACPNADP+ oxidoreductase, EC 1.1.1.100
   14-methyl-3-oxo-hexa-decanoyl-ACP + proton + Nicotinamide adenine dinucleotide phosphate - reduced ⇌ 14-methyl-3-hydroxy-hexa-decanoyl-ACP + Nicotinamide adenine dinucleotide phosphate  (cytosol)
   Genes: SEEM42N_RS28840

49. 14-methyl-3-hydroxy-hexa-decanoyl-ACP hydro-lyase, EC 4.2.1.59
   14-methyl-3-hydroxy-hexa-decanoyl-ACP → 14-methyl-trans-hexa-dec-2-enoyl-ACP + Water  (cytosol)

50. 14-methyl-trans-hexa-dec-2-enoyl-ACPNAD+ oxidoreductase (A-specific), EC 1.3.1.9
   14-methyl-trans-hexa-dec-2-enoyl-ACP + proton + Nicotinamide adenine dinucleotide - reduced → 14-methyl-hexa-decanoyl-ACP + Nicotinamide adenine dinucleotide  (cytosol)
   Genes: SEEM42N_RS30875

51. 10-methyl-trans-undec-2-enoyl-ACPNAD+ oxidoreductase (A-specific), EC 1.3.1.9
   10-methyl-trans-undec-2-enoyl-ACP + proton + Nicotinamide adenine dinucleotide - reduced → 10-methyl-undecanoyl-ACP + Nicotinamide adenine dinucleotide  (cytosol)
   Genes: SEEM42N_RS30875

52. 10-methyl-undecanoyl-ACPmalonyl-[acyl-carrier-protein] C-acyltransferase (decarboxylating), EC 2.3.1.41
   10-methyl-undecanoyl-ACP + proton + Malonyl-[acyl-carrier protein] → 12-methyl-3-oxo-tridecanoyl-ACP + acyl carrier protein + Carbon dioxide  (cytosol)
   Genes: SEEM42N_RS28850 and SEEM42N_RS28830

53. 12-methyl-3-oxo-tridecanoyl-ACPNADP+ oxidoreductase, EC 1.1.1.100
   12-methyl-3-oxo-tridecanoyl-ACP + proton + Nicotinamide adenine dinucleotide phosphate - reduced ⇌ 12-methyl-3-hydroxy-tridecanoyl-ACP + Nicotinamide adenine dinucleotide phosphate  (cytosol)
   Genes: SEEM42N_RS28840

54. 12-methyl-trans-tridec-2-enoyl-ACPNAD+ oxidoreductase (A-specific), EC 1.3.1.9
   12-methyl-trans-tridec-2-enoyl-ACP + proton + Nicotinamide adenine dinucleotide - reduced → 12-methyl-tridecanoyl-ACP + Nicotinamide adenine dinucleotide  (cytosol)
   Genes: SEEM42N_RS30875

55. 12-methyl-tridecanoyl-ACPmalonyl-[acyl-carrier-protein] C-acyltransferase (decarboxylating), EC 2.3.1.41
   12-methyl-tridecanoyl-ACP + proton + Malonyl-[acyl-carrier protein] → 14-methyl-3-oxo-pentadecanoyl-ACP + acyl carrier protein + Carbon dioxide  (cytosol)
   Genes: SEEM42N_RS28850 and SEEM42N_RS28830

56. 14-methyl-3-oxo-pentadecanoyl-ACPNADP+ oxidoreductase, EC 1.1.1.100
   14-methyl-3-oxo-pentadecanoyl-ACP + proton + Nicotinamide adenine dinucleotide phosphate - reduced ⇌ 14-methyl-3-hydroxy-pentadecanoyl-ACP + Nicotinamide adenine dinucleotide phosphate  (cytosol)
   Genes: SEEM42N_RS28840

57. 14-methyl-trans-pentadec-2-enoyl-ACPNAD+ oxidoreductase (A-specific), EC 1.3.1.9
   14-methyl-trans-pentadec-2-enoyl-ACP + proton + Nicotinamide adenine dinucleotide - reduced → 14-methyl-pentadecanoyl-ACP + Nicotinamide adenine dinucleotide  (cytosol)
   Genes: SEEM42N_RS30875

58. 4-methyl-trans-pent-2-enoyl-ACPNAD+ oxidoreductase (A-specific), EC 1.3.1.9
   4-methyl-trans-pent-2-enoyl-ACP + proton + Nicotinamide adenine dinucleotide - reduced → 4-methyl-pentanoyl-ACP + Nicotinamide adenine dinucleotide  (cytosol)
   Genes: SEEM42N_RS30875

59. 4-methyl-pentanoyl-ACPmalonyl-[acyl-carrier-protein] C-acyltransferase (decarboxylating), EC 2.3.1.41
   4-methyl-pentanoyl-ACP + proton + Malonyl-[acyl-carrier protein] → 6-methyl-3-oxo-heptanoyl-ACP + acyl carrier protein + Carbon dioxide  (cytosol)
   Genes: SEEM42N_RS28850 and SEEM42N_RS28830

60. 6-methyl-3-oxo-heptanoyl-ACPNADP+ oxidoreductase, EC 1.1.1.100
   6-methyl-3-oxo-heptanoyl-ACP + proton + Nicotinamide adenine dinucleotide phosphate - reduced ⇌ 6-methyl-3-hydroxy-heptanoyl-ACP + Nicotinamide adenine dinucleotide phosphate  (cytosol)
   Genes: SEEM42N_RS28840

61. 6-methyl-trans-hept-2-enoyl-ACPNAD+ oxidoreductase (A-specific), EC 1.3.1.9
   6-methyl-trans-hept-2-enoyl-ACP + proton + Nicotinamide adenine dinucleotide - reduced → 6-methyl-heptanoyl-ACP + Nicotinamide adenine dinucleotide  (cytosol)
   Genes: SEEM42N_RS30875

62. 6-methyl-heptanoyl-ACPmalonyl-[acyl-carrier-protein] C-acyltransferase (decarboxylating), EC 2.3.1.41
   6-methyl-heptanoyl-ACP + proton + Malonyl-[acyl-carrier protein] → 8-methyl-3-oxo-nonanoyl-ACP + acyl carrier protein + Carbon dioxide  (cytosol)
   Genes: SEEM42N_RS28830 and SEEM42N_RS28850

63. 8-methyl-3-oxo-nonanoyl-ACPNADP+ oxidoreductase, EC 1.1.1.100
   8-methyl-3-oxo-nonanoyl-ACP + proton + Nicotinamide adenine dinucleotide phosphate - reduced ⇌ 8-methyl-3-hydroxy-nonanoyl-ACP + Nicotinamide adenine dinucleotide phosphate  (cytosol)
   Genes: SEEM42N_RS28840

64. 8-methyl-trans-non-2-enoyl-ACPNAD+ oxidoreductase (A-specific), EC 1.3.1.9
   8-methyl-trans-non-2-enoyl-ACP + proton + Nicotinamide adenine dinucleotide - reduced → 8-methyl-nonanoyl-ACP + Nicotinamide adenine dinucleotide  (cytosol)
   Genes: SEEM42N_RS30875

65. 8-methyl-nonanoyl-ACPmalonyl-[acyl-carrier-protein] C-acyltransferase (decarboxylating), EC 2.3.1.41
   8-methyl-nonanoyl-ACP + proton + Malonyl-[acyl-carrier protein] → 10-methyl-3-oxo-undecanoyl-ACP + acyl carrier protein + Carbon dioxide  (cytosol)
   Genes: SEEM42N_RS28830 and SEEM42N_RS28850

66. 10-methyl-3-oxo-undecanoyl-ACPNADP+ oxidoreductase, EC 1.1.1.100
   10-methyl-3-oxo-undecanoyl-ACP + proton + Nicotinamide adenine dinucleotide phosphate - reduced ⇌ 10-methyl-3-hydroxy-undecanoyl-ACP + Nicotinamide adenine dinucleotide phosphate  (cytosol)
   Genes: SEEM42N_RS28840

67. 3-hydroxyacyl-CoA dehydratase (3-hydroxyisobutyryl-CoA), EC 4.2.1.17
   2-Methylprop-2-enoyl-CoA + Water → (S)-3-Hydroxyisobutyryl-CoA  (cytosol)
   Genes: SEEM42N_RS37700 or SEEM42N_RS24565

68. 2-Methylprop-2-enoyl-CoA (2-Methylbut-2-enoyl-CoA), EC 4.2.1.17
   2-methylcrotonoyl-CoA(4-) + Water ⇌ (2S,3S)-3-hydroxy-2-methylbutanoyl-CoA(4-)  (cytosol)
   Genes: SEEM42N_RS24565 or SEEM42N_RS37700

69. 3-hydroxyacyl-CoA dehydrogenase (2-Methylacetoacetyl-CoA), EC 1.1.1.35
   (2S,3S)-3-hydroxy-2-methylbutanoyl-CoA(4-) + Nicotinamide adenine dinucleotide ⇌ 2-methylacetoacetyl-CoA(4-) + proton + Nicotinamide adenine dinucleotide - reduced  (cytosol)
   Genes: (unknown gene and (SEEM42N_RS37700 or SEEM42N_RS24565)) or (SEEM42N_RS37700 or SEEM42N_RS24565)

70. Fatty-Acid- Coenzyme A Ligase (Tetradecanoate), EC 6.2.1.3
   ATP + Coenzyme A + tetradecanoate (n-C14:0) → AMP + Diphosphate + Tetradecanoyl-CoA (n-C14:0CoA)  (cytosol)
   Genes: WP_000758418.1 or SEEM42N_RS39515

71. C160 Fatty Acid Activation, EC 6.2.1.3
   ATP + Coenzyme A + Hexadecanoate (n-C16:0) → AMP + Palmitoyl-CoA (n-C16:0CoA) + Diphosphate  (cytosol)
   Genes: SEEM42N_RS39515 or WP_000758418.1

72. Fatty-Acid- Coenzyme A Ligase (Hexadecenoate)
   ATP + Coenzyme A + Hexadecenoate (n-C16:1) ⇌ AMP + Hexadecenoyl-CoA (n-C16:1CoA) + Diphosphate  (cytosol)
   Genes: WP_000758418.1 or SEEM42N_RS39515

73. C180 Fatty Acid Activation, EC 6.2.1.3
   ATP + Coenzyme A + octadecanoate (n-C18:0) → AMP + Diphosphate + Stearoyl-CoA (n-C18:0CoA)  (cytosol)
   Genes: SEEM42N_RS39515 or WP_000758418.1

74. C181 Fatty Acid Activation, EC 6.2.1.3
   ATP + Coenzyme A + octadecenoate (n-C18:1) → AMP + Octadecenoyl-CoA (n-C18:1CoA) + Diphosphate  (cytosol)
   Genes: WP_000758418.1 or SEEM42N_RS39515

75. fatty-acid--CoA ligase (ANTEISO15), EC 6.2.1.3
   ATP + Coenzyme A + Fatty acid (Anteiso-C15:0) ⇌ fa4coa,Anteiso-C15:0 CoA Anteisopentadecanoyl-CoA + AMP + Diphosphate  (cytosol)
   Genes: WP_000758418.1 or SEEM42N_RS39515

76. fatty-acid--CoA ligase (ANTEISO17), EC 6.2.1.3
   ATP + Coenzyme A + Fatty acid (Anteiso-C17:0) ⇌ fa12coa,Anteiso-C17:0 CoA Anteisoheptadecanoyl-CoA + AMP + Diphosphate  (cytosol)
   Genes: SEEM42N_RS39515 or WP_000758418.1

77. fatty-acid--CoA ligase (ISO14), EC 6.2.1.3
   ATP + Coenzyme A + Fatty acid (Iso-C14:0) ⇌ AMP + fa1coa,Iso-C14:0 CoA Isotetradecanoyl-CoA + Diphosphate  (cytosol)
   Genes: WP_000758418.1 or SEEM42N_RS39515

78. fatty-acid--CoA ligase (ISO15), EC 6.2.1.3
   ATP + Coenzyme A + Fatty acid (Iso-C15:0) ⇌ AMP + fa3coa,Iso-C15:0 CoA Isopentadecanoyl-CoA + Diphosphate  (cytosol)
   Genes: WP_000758418.1 or SEEM42N_RS39515

79. fatty-acid--CoA ligase (ISO16), EC 6.2.1.3
   ATP + Coenzyme A + Fatty acid (iso-C16:0) ⇌ AMP + fa6coa,Iso-C16:0 CoA Isohexadecanoyl-CoA + Diphosphate  (cytosol)
   Genes: WP_000758418.1 or SEEM42N_RS39515

80. fatty-acid--CoA ligase (ISO17), EC 6.2.1.3
   ATP + Coenzyme A + Fatty acid (Iso-C17:0) ⇌ AMP + fa11coa, Iso-C17:0 CoA Isoheptadecanoyl-CoA + Diphosphate  (cytosol)
   Genes: SEEM42N_RS39515 or WP_000758418.1

81. 3-hydroxyacyl-CoA dehydrogenase (acetoacetyl-CoA), EC 1.1.1.35
   Acetoacetyl-CoA + proton + Nicotinamide adenine dinucleotide - reduced ⇌ (S)-3-hydroxybutanoyl-CoA(4-) + Nicotinamide adenine dinucleotide  (cytosol)
   Genes: (unknown gene and (SEEM42N_RS24565 or SEEM42N_RS37700)) or (SEEM42N_RS37700 or SEEM42N_RS24565)

82. 3-hydroxyacyl-CoA dehydratase (3-hydroxybutanoyl-CoA), EC 4.2.1.17
   (S)-3-hydroxybutanoyl-CoA(4-) ⇌ crotonoyl-CoA(4-) + Water  (cytosol)
   Genes: SEEM42N_RS37700 or SEEM42N_RS24565

83. 3-hydroxyacyl-CoA dehydrogenase (3-oxohexanoyl-CoA), EC 1.1.1.35
   3-Oxohexanoyl-CoA + proton + Nicotinamide adenine dinucleotide - reduced ⇌ (S)-3-Hydroxyhexanoyl-CoA + Nicotinamide adenine dinucleotide  (cytosol)
   Genes: ((SEEM42N_RS37700 or SEEM42N_RS24565) and unknown gene) or (SEEM42N_RS24565 or SEEM42N_RS37700)

84. 3-hydroxyacyl-CoA dehydrogenase (3-oxooctanoyl-CoA), EC 1.1.1.35
   3-Oxooctanoyl-CoA + proton + Nicotinamide adenine dinucleotide - reduced ⇌ (S)-3-Hydroxyoctanoyl-CoA + Nicotinamide adenine dinucleotide  (cytosol)
   Genes: ((SEEM42N_RS24565 or SEEM42N_RS37700) and unknown gene) or (SEEM42N_RS24565 or SEEM42N_RS37700)

85. 3-hydroxyacyl-CoA dehydratase (3-hydroxyoctanoyl-CoA), EC 4.2.1.17
   (S)-3-Hydroxyoctanoyl-CoA ⇌ Water + trans-Oct-2-enoyl-CoA  (cytosol)
   Genes: SEEM42N_RS24565 or SEEM42N_RS37700

86. 3-hydroxyacyl-CoA dehydrogenase (3-oxodecanoyl-CoA), EC 1.1.1.35
   3-Oxodecanoyl-CoA + proton + Nicotinamide adenine dinucleotide - reduced ⇌ (S)-3-Hydroxydecanoyl-CoA + Nicotinamide adenine dinucleotide  (cytosol)
   Genes: ((SEEM42N_RS37700 or SEEM42N_RS24565) and unknown gene) or (SEEM42N_RS37700 or SEEM42N_RS24565)

87. 3-hydroxyacyl-CoA dehydratase (3-hydroxydecanoyl-CoA), EC 4.2.1.17
   (S)-3-Hydroxydecanoyl-CoA ⇌ trans-Dec-2-enoyl-CoA + Water  (cytosol)
   Genes: SEEM42N_RS37700 or SEEM42N_RS24565

88. 3-hydroxyacyl-CoA dehydrogenase (3-oxododecanoyl-CoA), EC 1.1.1.35
   3-Oxododecanoyl-CoA + proton + Nicotinamide adenine dinucleotide - reduced ⇌ (S)-3-Hydroxydodecanoyl-CoA + Nicotinamide adenine dinucleotide  (cytosol)
   Genes: (unknown gene and (SEEM42N_RS37700 or SEEM42N_RS24565)) or (SEEM42N_RS37700 or SEEM42N_RS24565)

89. 3-hydroxyacyl-CoA dehydratase (3-hydroxydodecanoyl-CoA), EC 4.2.1.17
   (S)-3-Hydroxydodecanoyl-CoA ⇌ trans-Dodec-2-enoyl-CoA + Water  (cytosol)
   Genes: SEEM42N_RS37700 or SEEM42N_RS24565

90. 3-hydroxyacyl-CoA dehydrogenase (3-oxotetradecanoyl-CoA), EC 1.1.1.35
   3-Oxotetradecanoyl-CoA + proton + Nicotinamide adenine dinucleotide - reduced ⇌ (S)-3-Hydroxytetradecanoyl-CoA + Nicotinamide adenine dinucleotide  (cytosol)
   Genes: (unknown gene and (SEEM42N_RS37700 or SEEM42N_RS24565)) or (SEEM42N_RS24565 or SEEM42N_RS37700)

91. 3-hydroxyacyl-CoA dehydratase (3-hydroxytetradecanoyl-CoA), EC 4.2.1.17
   (S)-3-Hydroxytetradecanoyl-CoA ⇌ Water + trans-Tetradec-2-enoyl-CoA  (cytosol)
   Genes: SEEM42N_RS37700 or SEEM42N_RS24565

92. 3-hydroxyacyl-CoA dehydrogenase (3-oxohexadecanoyl-CoA), EC 1.1.1.35
   3-oxopalmitoyl-CoA(4-) + proton + Nicotinamide adenine dinucleotide - reduced ⇌ (S)-3-Hydroxyhexadecanoyl-CoA + Nicotinamide adenine dinucleotide  (cytosol)
   Genes: (unknown gene and (SEEM42N_RS24565 or SEEM42N_RS37700)) or (SEEM42N_RS24565 or SEEM42N_RS37700)

93. 3-hydroxyacyl-CoA dehydratase (3-hydroxyhexadecanoyl-CoA), EC 4.2.1.17
   (S)-3-Hydroxyhexadecanoyl-CoA ⇌ Water + trans-Hexadec-2-enoyl-CoA  (cytosol)
   Genes: SEEM42N_RS24565 or SEEM42N_RS37700

94. 3-hydroxyadipyl-CoA dehydrogenase (NADH), EC 1.1.1.35
   (3S)-3-Hydroxyadipyl-CoA + Nicotinamide adenine dinucleotide → proton + Nicotinamide adenine dinucleotide - reduced + 3-Oxoadipyl-CoA  (cytosol)
   Genes: (unknown gene and (SEEM42N_RS37700 or SEEM42N_RS24565)) or (SEEM42N_RS37700 or SEEM42N_RS24565)

95. beta-ketoacyl-ACP synthase, EC 2.3.1.41
   Acetyl-ACP + proton + Malonyl-[acyl-carrier protein] → acyl carrier protein + Acetoacetyl-ACP + Carbon dioxide  (cytosol)
   Genes: (SEEM42N_RS28850 and SEEM42N_RS28830) or SEEM42N_RS24615

96. 3-oxoacyl-[acyl-carrier-protein] reductase (n-C4:0), EC 1.1.1.100
   Acetoacetyl-ACP + proton + Nicotinamide adenine dinucleotide phosphate - reduced ⇌ (3R)-3-Hydroxyacyl-[acyl-carrier protein] + Nicotinamide adenine dinucleotide phosphate  (cytosol)
   Genes: SEEM42N_RS28840

97. 3-hydroxyacyl-[acyl-carrier-protein] dehydratase (n-C4:0), EC 4.2.1.59
   (3R)-3-Hydroxyacyl-[acyl-carrier protein] → But-2-enoyl-[acyl-carrier protein] + Water  (cytosol)

98. enoyl-[acyl-carrier-protein] reductase (NADH) (n-C4:0), EC 1.3.1.9
   But-2-enoyl-[acyl-carrier protein] + proton + Nicotinamide adenine dinucleotide - reduced → Butyryl-ACP (n-C4:0ACP) + Nicotinamide adenine dinucleotide  (cytosol)
   Genes: SEEM42N_RS30875

99. 3-oxoacyl-[acyl-carrier-protein] synthase (n-C6:0), EC 2.3.1.41
   Butyryl-ACP (n-C4:0ACP) + proton + Malonyl-[acyl-carrier protein] → 3-Oxohexanoyl-[acyl-carrier protein] + acyl carrier protein + Carbon dioxide  (cytosol)
   Genes: (SEEM42N_RS28850 and SEEM42N_RS28830) or SEEM42N_RS24615

100. 3-oxoacyl-[acyl-carrier-protein] reductase (n-C6:0), EC 1.1.1.100
   3-Oxohexanoyl-[acyl-carrier protein] + proton + Nicotinamide adenine dinucleotide phosphate - reduced ⇌ (R)-3-Hydroxyhexanoyl-[acyl-carrier protein] + Nicotinamide adenine dinucleotide phosphate  (cytosol)
   Genes: SEEM42N_RS28840

101. 3-hydroxyacyl-[acyl-carrier-protein] dehydratase (n-C6:0), EC 4.2.1.59
   (R)-3-Hydroxyhexanoyl-[acyl-carrier protein] → Water + trans-Hex-2-enoyl-[acyl-carrier protein]  (cytosol)

102. enoyl-[acyl-carrier-protein] reductase (NADH) (n-C6:0), EC 1.3.1.9
   proton + Nicotinamide adenine dinucleotide - reduced + trans-Hex-2-enoyl-[acyl-carrier protein] → Hexanoyl-ACP (n-C6:0ACP) + Nicotinamide adenine dinucleotide  (cytosol)
   Genes: SEEM42N_RS30875

103. 3-oxoacyl-[acyl-carrier-protein] synthase (n-C8:0), EC 2.3.1.41
   proton + Hexanoyl-ACP (n-C6:0ACP) + Malonyl-[acyl-carrier protein] → 3-Oxooctanoyl-[acyl-carrier protein] + acyl carrier protein + Carbon dioxide  (cytosol)
   Genes: (SEEM42N_RS28830 and SEEM42N_RS28850) or SEEM42N_RS24615

104. 3-oxoacyl-[acyl-carrier-protein] reductase (n-C8:0), EC 1.1.1.100
   3-Oxooctanoyl-[acyl-carrier protein] + proton + Nicotinamide adenine dinucleotide phosphate - reduced ⇌ (R)-3-Hydroxyoctanoyl-[acyl-carrier protein] + Nicotinamide adenine dinucleotide phosphate  (cytosol)
   Genes: SEEM42N_RS28840

105. 3-hydroxyacyl-[acyl-carrier-protein] dehydratase (n-C8:0), EC 4.2.1.59
   (R)-3-Hydroxyoctanoyl-[acyl-carrier protein] → Water + trans-Oct-2-enoyl-[acyl-carrier protein]  (cytosol)

106. enoyl-[acyl-carrier-protein] reductase (NADH) (n-C8:0), EC 1.3.1.9
   proton + Nicotinamide adenine dinucleotide - reduced + trans-Oct-2-enoyl-[acyl-carrier protein] → Nicotinamide adenine dinucleotide + Octanoyl-ACP (n-C8:0ACP)  (cytosol)
   Genes: SEEM42N_RS30875

107. 3-oxoacyl-[acyl-carrier-protein] synthase (n-C10:0), EC 2.3.1.41
   proton + Malonyl-[acyl-carrier protein] + Octanoyl-ACP (n-C8:0ACP) → 3-Oxodecanoyl-[acyl-carrier protein] + acyl carrier protein + Carbon dioxide  (cytosol)
   Genes: (SEEM42N_RS28830 and SEEM42N_RS28850) or SEEM42N_RS24615

108. 3-oxoacyl-[acyl-carrier-protein] reductase (n-C10:0), EC 1.1.1.100
   3-Oxodecanoyl-[acyl-carrier protein] + proton + Nicotinamide adenine dinucleotide phosphate - reduced ⇌ (R)-3-Hydroxydecanoyl-[acyl-carrier protein] + Nicotinamide adenine dinucleotide phosphate  (cytosol)
   Genes: SEEM42N_RS28840

109. 3-hydroxyacyl-[acyl-carrier-protein] dehydratase (n-C10:0), EC 4.2.1.59
   (R)-3-Hydroxydecanoyl-[acyl-carrier protein] → Water + trans-Dec-2-enoyl-[acyl-carrier protein]  (cytosol)

110. enoyl-[acyl-carrier-protein] reductase (NADH) (n-C10:0), EC 1.3.1.9
   proton + Nicotinamide adenine dinucleotide - reduced + trans-Dec-2-enoyl-[acyl-carrier protein] → Decanoyl-ACP (n-C10:0ACP) + Nicotinamide adenine dinucleotide  (cytosol)
   Genes: SEEM42N_RS30875

111. 3-oxoacyl-[acyl-carrier-protein] synthase (n-C12:0), EC 2.3.1.41
   Decanoyl-ACP (n-C10:0ACP) + proton + Malonyl-[acyl-carrier protein] → 3-Oxododecanoyl-[acyl-carrier protein] + acyl carrier protein + Carbon dioxide  (cytosol)
   Genes: (SEEM42N_RS28850 and SEEM42N_RS28830) or SEEM42N_RS24615

112. 3-oxoacyl-[acyl-carrier-protein] reductase (n-C12:0), EC 1.1.1.100
   3-Oxododecanoyl-[acyl-carrier protein] + proton + Nicotinamide adenine dinucleotide phosphate - reduced ⇌ (R)-3-Hydroxydodecanoyl-[acyl-carrier protein] + Nicotinamide adenine dinucleotide phosphate  (cytosol)
   Genes: SEEM42N_RS28840

113. 3-hydroxyacyl-[acyl-carrier-protein] dehydratase (n-C12:0), EC 4.2.1.59
   (R)-3-Hydroxydodecanoyl-[acyl-carrier protein] → Water + trans-Dodec-2-enoyl-[acyl-carrier protein]  (cytosol)

114. enoyl-[acyl-carrier-protein] reductase (NADH) (n-C12:0), EC 1.3.1.9
   proton + Nicotinamide adenine dinucleotide - reduced + trans-Dodec-2-enoyl-[acyl-carrier protein] → Dodecanoyl-ACP (n-C12:0ACP) + Nicotinamide adenine dinucleotide  (cytosol)
   Genes: SEEM42N_RS30875

115. 3-oxoacyl-[acyl-carrier-protein] synthase (n-C14:0), EC 2.3.1.41
   Dodecanoyl-ACP (n-C12:0ACP) + proton + Malonyl-[acyl-carrier protein] → 3-Oxotetradecanoyl-[acyl-carrier protein] + acyl carrier protein + Carbon dioxide  (cytosol)
   Genes: (SEEM42N_RS28830 and SEEM42N_RS28850) or SEEM42N_RS24615

116. 3-oxoacyl-[acyl-carrier-protein] reductase (n-C14:0), EC 1.1.1.100
   3-Oxotetradecanoyl-[acyl-carrier protein] + proton + Nicotinamide adenine dinucleotide phosphate - reduced ⇌ (R)-3-Hydroxytetradecanoyl-[acyl-carrier protein] + Nicotinamide adenine dinucleotide phosphate  (cytosol)
   Genes: SEEM42N_RS28840

117. 3-hydroxyacyl-[acyl-carrier-protein] dehydratase (n-C14:0), EC 4.2.1.59
   (R)-3-Hydroxytetradecanoyl-[acyl-carrier protein] → Water + trans-Tetradec-2-enoyl-[acyl-carrier protein]  (cytosol)

118. enoyl-[acyl-carrier-protein] reductase (NADH) (n-C14:0), EC 1.3.1.9
   proton + Nicotinamide adenine dinucleotide - reduced + trans-Tetradec-2-enoyl-[acyl-carrier protein] → Myristoyl-ACP (n-C14:0ACP) + Nicotinamide adenine dinucleotide  (cytosol)
   Genes: SEEM42N_RS30875

119. 3-oxoacyl-[acyl-carrier-protein] synthase (n-C16:0), EC 2.3.1.41
   proton + Malonyl-[acyl-carrier protein] + Myristoyl-ACP (n-C14:0ACP) → 3-Oxohexadecanoyl-[acyl-carrier protein] + acyl carrier protein + Carbon dioxide  (cytosol)
   Genes: (SEEM42N_RS28850 and SEEM42N_RS28830) or SEEM42N_RS24615

120. 3-oxoacyl-[acyl-carrier-protein] reductase (n-C16:0), EC 1.1.1.100
   3-Oxohexadecanoyl-[acyl-carrier protein] + proton + Nicotinamide adenine dinucleotide phosphate - reduced ⇌ R-3-hydroxypalmitoyl-[acyl-carrier protein] + Nicotinamide adenine dinucleotide phosphate  (cytosol)
   Genes: SEEM42N_RS28840

121. 3-hydroxyacyl-[acyl-carrier-protein] dehydratase (n-C16:0), EC 4.2.1.59
   R-3-hydroxypalmitoyl-[acyl-carrier protein] → Water + trans-Hexadec-2-enoyl-[acyl-carrier protein]  (cytosol)

122. enoyl-[acyl-carrier-protein] reductase (NADH) (n-C16:0), EC 1.3.1.9
   proton + Nicotinamide adenine dinucleotide - reduced + trans-Hexadec-2-enoyl-[acyl-carrier protein] → Nicotinamide adenine dinucleotide + Palmitoyl-ACP (n-C16:0ACP)  (cytosol)
   Genes: SEEM42N_RS30875

123. 3-oxoacyl-[acyl-carrier-protein] synthase (n-C18:0), EC 2.3.1.41
   proton + Malonyl-[acyl-carrier protein] + Palmitoyl-ACP (n-C16:0ACP) → 3-Oxooctadecanoyl-[acyl-carrier protein] + acyl carrier protein + Carbon dioxide  (cytosol)
   Genes: SEEM42N_RS28850 and SEEM42N_RS28830

124. 3-oxoacyl-[acyl-carrier-protein] reductase (n-C18:0), EC 1.1.1.100
   3-Oxooctadecanoyl-[acyl-carrier protein] + proton + Nicotinamide adenine dinucleotide phosphate - reduced ⇌ (R)-3-Hydroxyoctadecanoyl-[acyl-carrier protein] + Nicotinamide adenine dinucleotide phosphate  (cytosol)
   Genes: SEEM42N_RS28840

125. 3-hydroxyacyl-[acyl-carrier-protein] dehydratase (n-C18:0), EC 4.2.1.59
   (R)-3-Hydroxyoctadecanoyl-[acyl-carrier protein] → Water + trans-octadec-2-enoyl-[acyl-carrier protein]  (cytosol)

126. enoyl-[acyl-carrier-protein] reductase (NADH) (n-C18:0), EC 1.3.1.9
   proton + Nicotinamide adenine dinucleotide - reduced + trans-octadec-2-enoyl-[acyl-carrier protein] → Nicotinamide adenine dinucleotide + Octadecanoyl-ACP (n-C18:0ACP)  (cytosol)
   Genes: SEEM42N_RS30875

127. Palmitoyl Coenzyme A Hydrolase
   docosanoylcoa + Water ⇌ Coenzyme A + Behenic acid + proton  (cytosol)
   Genes: SEEM42N_RS36725 or WP_000425479.1

128. Palmitoyl Coenzyme A Hydrolase, EC 3.1.2.2
   Water + tetracosanoyl-CoA (n-C24:0CoA) ⇌ Coenzyme A + proton + lignocerate  (cytosol)
   Genes: WP_000425479.1 or SEEM42N_RS36725

129. RE3237
   Water + nervonyl coenzyme A ⇌ Coenzyme A + proton + nervonate  (cytosol)
   Genes: WP_000425479.1 or SEEM42N_RS36725

130. RE3238
   11-cis-eicosenoyl-CoA + Water ⇌ Eicosenoic acid + Coenzyme A + proton  (cytosol)
   Genes: WP_000425479.1 or SEEM42N_RS36725

131. RE3239
   cis-13-docosenoyl-CoA + Water ⇌ Coenzyme A + docosenoic acid (C22:1) + proton  (cytosol)
   Genes: WP_000425479.1 or SEEM42N_RS36725

Genes: SEEM42N_RS28840, SEEM42N_RS28830, SEEM42N_RS28850, SEEM42N_RS24615, SEEM42N_RS30875, SEEM42N_RS37700, SEEM42N_RS24565, WP_000758418.1, SEEM42N_RS39515, SEEM42N_RS36725, WP_000425479.1